A KEGG organism pathway
Organism: Erwinia sp. Ejp617 (Prokaryotes > Bacteria > Enterobacteria > Erwinia)
Derived from the reference map by orthology, which does not show that the pathway is active here.

## Genes
ppiA (EJP617_08990): peptidyl-prolyl cis-trans isomerase [K03767; EC 5.2.1.8]

This pathway is Viral life cycle - HIV-1 - Erwinia sp. Ejp617.
KEGG pathway erj03250
Class: Genetic Information Processing > Information processing in viruses
